One subsystem of Model Exported from COBRA Toolbox (emilpaulitz/PCM), a genome-scale metabolic model of an organism or community that the file does not name: 4 reactions and 1 gene.

1. NAD kinase, EC 2.7.1.23
   Adenosine 5-triphosphate + Nicotinamide adenine dinucleotide → Nicotinamide adenine dinucleotide phosphate + Adenosine 5-diphosphate + H+, proton  (chloroplast)
   Genes: ATAre_6_1G29840

2. NADPH:NAD+ oxidoreductase, EC 1.6.1.1, 1.6.1.2, 1.6.1.3
   Nicotinamide adenine dinucleotide + Nicotinamide adenine dinucleotide phosphate - reduced ⇌ Nicotinamide adenine dinucleotide - reduced + Nicotinamide adenine dinucleotide phosphate  (chloroplast)

3. NADP+ 2'-phosphohydrolase, EC 3.1.3.108
   H2O, water + Nicotinamide adenine dinucleotide phosphate → Nicotinamide adenine dinucleotide + Orthophosphate  (chloroplast)
   Note: Evidence and GPR from Uniprot or BRENDA

4. ATP:NADH 2'-phosphotransferase, EC 2.7.1.86
   Adenosine 5-triphosphate + Nicotinamide adenine dinucleotide - reduced → Nicotinamide adenine dinucleotide phosphate - reduced + Adenosine 5-diphosphate + H+, proton  (chloroplast)
   Note: Evidence and GPR from Uniprot or BRENDA

Subsystem: MetaCyc:NAD(P)/NADPH interconversion